A KEGG organism pathway
Organism: Mannheimia varigena USDA-ARS-USMARC-1388 (Prokaryotes > Bacteria > other Gammaproteobacteria > Mannheimia)
Projected from a reference pathway through KEGG orthologs, so not all of it need apply to this organism.
Only part of this genome's gene assignments is listed here.

Reaction sequence 1
1. GTP => Formamidopyrimidine nucleoside triphosphate. GTP + H2O <=> Formamidopyrimidine nucleoside triphosphate (R00428, EC 3.5.4.16). Catalysed by GTP cyclohydrolase IA: X875_6120.
2. Formamidopyrimidine nucleoside triphosphate => 2,5-Diaminopyrimidine nucleoside triphosphate. Formamidopyrimidine nucleoside triphosphate + H2O <=> 2,5-Diaminopyrimidine nucleoside triphosphate + Formate (R05046, EC 3.5.4.16). Catalysed by GTP cyclohydrolase IA: X875_6120.
3. 2,5-Diaminopyrimidine nucleoside triphosphate <=> 2,5-Diamino-6-(5'-triphosphoryl-3',4'-trihydroxy-2'-oxopentyl)-amino-4-oxopyrimidine (R05048, EC 3.5.4.16). Catalysed by GTP cyclohydrolase IA: X875_6120.
4. 2,5-Diamino-6-(5'-triphosphoryl-3',4'-trihydroxy-2'-oxopentyl)-amino-4-oxopyrimidine => 7,8-Dihydroneopterin 3'-triphosphate. 7,8-Dihydroneopterin 3'-triphosphate + H2O <=> 2,5-Diamino-6-(5'-triphosphoryl-3',4'-trihydroxy-2'-oxopentyl)-amino-4-oxopyrimidine (R04639, EC 3.5.4.16). Catalysed by GTP cyclohydrolase IA: X875_6120.
5. 7,8-Dihydroneopterin 3'-triphosphate => 6-Carboxy-5,6,7,8-tetrahydropterin. 7,8-Dihydroneopterin 3'-triphosphate + H2O <=> 6-Carboxy-5,6,7,8-tetrahydropterin + Acetaldehyde + Triphosphate (R09959, EC 4.1.2.50). Catalysed by 6-pyruvoyltetrahydropterin/6-carboxytetrahydropterin synthase: X875_5410.
6. 6-Carboxy-5,6,7,8-tetrahydropterin => 7-Carboxy-7-carbaguanine. 6-Carboxy-5,6,7,8-tetrahydropterin <=> 7-Carboxy-7-carbaguanine + Ammonia (R10002, EC 4.3.99.3). Catalysed by 7-carboxy-7-deazaguanine synthase: X875_5420.
7. 7-Carboxy-7-carbaguanine => 7-Cyano-7-carbaguanine. 2 ATP + Ammonia + 7-Carboxy-7-carbaguanine <=> 2 AMP + 2 Diphosphate + 7-Cyano-7-carbaguanine (R09978, EC 6.3.4.20). Catalysed by 7-cyano-7-deazaguanine synthase: X875_5400.
8. 7-Cyano-7-carbaguanine => 7-Aminomethyl-7-carbaguanine. 7-Aminomethyl-7-carbaguanine + 2 NADP+ <=> 7-Cyano-7-carbaguanine + 2 NADPH + 2 H+ (R07605, EC 1.7.1.13). Catalysed by 7-cyano-7-deazaguanine reductase: X875_7400.

Further reactions
  7,8-Dihydroneopterin 3'-triphosphate => 7,8-Dihydroneopterin. 7,8-Dihydroneopterin 3'-triphosphate + 3 H2O <=> 7,8-Dihydroneopterin + 3 Orthophosphate (R04620, EC 3.1.3.1). Catalysed by alkaline phosphatase: X875_1520.
  7,8-Dihydroneopterin 3'-triphosphate => Dihydroneopterin phosphate. 7,8-Dihydroneopterin 3'-triphosphate + H2O <=> Dihydroneopterin phosphate + Diphosphate (R04638, EC 3.6.1.67). Catalysed by dihydroneopterin triphosphate diphosphatase: X875_15970.
  7,8-Dihydroneopterin => 6-(Hydroxymethyl)-7,8-dihydropterin. 7,8-Dihydroneopterin <=> Glycolaldehyde + 6-(Hydroxymethyl)-7,8-dihydropterin (R03504, EC 4.1.2.25). Catalysed by 7,8-dihydroneopterin aldolase/epimerase/oxygenase: X875_6200.
  6-(Hydroxymethyl)-7,8-dihydropterin => Dihydropteroate. 6-(Hydroxymethyl)-7,8-dihydropterin + 4-Aminobenzoate <=> Dihydropteroate + H2O (R03066, EC 2.5.1.15). Catalysed by dihydropteroate synthase: X875_2430.
  6-Hydroxymethyl-7,8-dihydropterin diphosphate => Dihydropteroate. 6-Hydroxymethyl-7,8-dihydropterin diphosphate + 4-Aminobenzoate <=> Diphosphate + Dihydropteroate (R03067, EC 2.5.1.15). Catalysed by dihydropteroate synthase: X875_2430.
  GTP => 2,5-Diamino-6-(5-phospho-D-ribosylamino)pyrimidin-4(3H)-one. GTP + 4 H2O <=> Formate + 2,5-Diamino-6-(5-phospho-D-ribosylamino)pyrimidin-4(3H)-one + 2 Orthophosphate (R00425, EC 3.5.4.25). Catalysed by 3,4-dihydroxy 2-butanone 4-phosphate synthase / GTP cyclohydrolase II: X875_7030.
  7,8-Dihydroneopterin 3'-triphosphate => 6-Pyruvoyltetrahydropterin. 7,8-Dihydroneopterin 3'-triphosphate <=> 6-Pyruvoyltetrahydropterin + Triphosphate (R04286, EC 4.2.3.12). Catalysed by 6-pyruvoyltetrahydropterin/6-carboxytetrahydropterin synthase: X875_5410.
  Molybdopterin => Adenylated molybdopterin. ATP + Molybdopterin <=> Diphosphate + Adenylated molybdopterin (R09726, EC 2.7.7.75). Catalysed by molybdopterin adenylyltransferase: X875_1260.
  Adenylated molybdopterin => Molybdoenzyme molybdenum cofactor. Adenylated molybdopterin + Molybdate <=> Molybdoenzyme molybdenum cofactor + AMP + H2O (R09735, EC 2.10.1.1). Catalysed by molybdopterin molybdotransferase: X875_6660.
  7,8-Dihydroneopterin => 7,8-Dihydroxanthopterin. 7,8-Dihydroneopterin + Oxygen <=> 7,8-Dihydroxanthopterin + Formate + Glycolaldehyde (R11037, EC 1.13.11.81). Catalysed by 7,8-dihydroneopterin aldolase/epimerase/oxygenase: X875_6200.
  7,8-Dihydroneopterin <=> 7,8-Dihydromonapterin (R11073, EC 5.1.99.8). Catalysed by 7,8-dihydroneopterin aldolase/epimerase/oxygenase: X875_6200.
  Molybdoenzyme molybdenum cofactor => Guanylyl molybdenum cofactor. Molybdoenzyme molybdenum cofactor + GTP <=> Guanylyl molybdenum cofactor + Diphosphate (R11581, EC 2.7.7.77). Catalysed by molybdopterin-guanine dinucleotide biosynthesis protein: X875_18080.
  Chorismate => 4-Amino-4-deoxychorismate. Chorismate + L-Glutamine <=> 4-Amino-4-deoxychorismate + L-Glutamate (R01716, EC 2.6.1.85). Catalysed by para-aminobenzoate synthetase component II: X875_4640; para-aminobenzoate synthetase component I: X875_4620.
  4-Amino-4-deoxychorismate => 4-Aminobenzoate. 4-Amino-4-deoxychorismate <=> 4-Aminobenzoate + Pyruvate (R05553, EC 4.1.3.38). Catalysed by 4-amino-4-deoxychorismate lyase: X875_4610.

The pathway described above: Folate biosynthesis - Mannheimia varigena USDA-ARS-USMARC-1388
KEGG pathway mve00790
Class: Metabolism > Metabolism of cofactors and vitamins

Modules complete in this genome
  PreQ1 biosynthesis, GTP => 7-Aminomethyl-7-deazaguanine (M00988)
